One subsystem of Genome-scale model of Yarrowia lipolytica W29 (yhong075-sketch/iyali26_gem), a genome-scale metabolic model of Yarrowia lipolytica: 64 reactions and 30 genes.

- H2O + CMP => phosphate + cytidine in the cytoplasm. 5'-nucleotidase (CMP) (EC 3.1.3.5, 3.1.3.-, 3.1.3.2, 3.1.3.91), encoded by YALI1_F34187g. Rhea 29367, 29368; KEGG R00511; MetaNetX MNXR188531.
- H2O + cytidine => ammonium + uridine in the cytoplasm. cytidine deaminase (EC 3.5.4.5), encoded by YALI1_D21023g. Rhea 16069, 16070; KEGG R01878; MetaNetX MNXR190856.
- ATP + uridine => ADP + UMP in the cytoplasm. uridine kinase (ATP:uridine) (EC 2.7.1.48), encoded by YALI1_E36477g. Rhea 16825, 16826; KEGG R00964; MetaNetX MNXR188986.
- H2O + UMP => phosphate + uridine in the cytoplasm. 5'-nucleotidase (UMP) (EC 3.1.3.5, 3.1.3.-, 3.1.3.2, 3.1.3.91), encoded by YALI1_F34187g. Rhea 29359, 29360; KEGG R00963; MetaNetX MNXR188529.
- uridine + GTP => UMP + GDP in the cytoplasm. uridine kinase (GTP:uridine) (EC 2.7.1.48), encoded by YALI1_E36477g. Rhea 27650, 27651; KEGG R00968; MetaNetX MNXR188988.
- ATP + UMP <=> UDP + ADP in the cytoplasm. UMP kinase (EC 2.7.4.14, 2.7.4.22, 2.7.4.4), encoded by YALI1_F12969g. Rhea 24400, 24401; KEGG R00158; MetaNetX MNXR188974.
- uridine + UTP <=> UDP + UMP in the cytoplasm. UTP:uridine 5'-phosphotransferase (EC 2.7.1.48), encoded by YALI1_E36477g. MetaNetX MNXR189008.
- uridine + ITP <=> UMP + IDP in the cytoplasm. ITP:uridine 5'-phosphotransferase (EC 2.7.1.48), encoded by YALI1_E36477g. MetaNetX MNXR189906.
- uridine + dATP <=> UMP + dADP in the cytoplasm. dATP:uridine 5'-phosphotransferase (EC 2.7.1.48), encoded by YALI1_E36477g. MetaNetX MNXR190884.
- uridine + dGTP <=> UMP + dGDP in the cytoplasm. dGTP:uridine 5'-phosphotransferase (EC 2.7.1.48), encoded by YALI1_E36477g. MetaNetX MNXR190906.
- uridine + dTTP <=> UMP + dTDP in the cytoplasm. dTTP:uridine 5'-phosphotransferase (EC 2.7.1.48), encoded by YALI1_E36477g. MetaNetX MNXR190950.
- uridine + dCTP <=> UMP + dCDP in the cytoplasm. dCTP:uridine 5'-phosphotransferase (EC 2.7.1.48), encoded by YALI1_E36477g. MetaNetX MNXR190896.
- uridine + dUTP <=> UMP + dUDP in the cytoplasm. dUTP:uridine 5'-phosphotransferase (EC 2.7.1.48), encoded by YALI1_E36477g. MetaNetX MNXR190954.
- ATP + dUDP <=> ADP + dUTP in the cytoplasm. nucleoside diphosphate kinase (EC 2.7.4.6), encoded by YALI1_F12874g. Rhea 28582, 28583; KEGG R02331; MetaNetX MNXR101938.
- H2O + dUTP => diphosphate + dUMP in the cytoplasm. dUTP diphosphatase (EC 3.6.1.23), encoded by COBRAProtein295. Rhea 10248, 10249; KEGG R02100; MetaNetX MNXR97822.
- H2O + dCMP <=> ammonium + dUMP in the cytoplasm. dCMP deaminase (EC 3.5.4.12), encoded by YALI1_C32031g. Rhea 22924, 22925; KEGG R01663; MetaNetX MNXR155691.
- 5,10-methylenetetrahydrofolate + dUMP => dihydrofolic acid + dTMP + 2 H+_p+1 in the cytoplasm. thymidylate synthase (EC 2.1.1.45), encoded by YALI1_C15297g. MetaNetX MNXR180523.
- diphosphate + orotidine 5'-(dihydrogen phosphate) <=> PRPP + orotate + 2 H+_p+1 in the cytoplasm. orotate phosphoribosyltransferase (EC 2.4.2.10), encoded by COBRAProtein546. MetaNetX MNXR180515.
- 3 H+_p+1 + orotidine 5'-(dihydrogen phosphate) => CO2 + UMP in the cytoplasm. orotidine-5'-phosphate decarboxylase (EC 4.1.1.23), no gene assigned. Rhea 11596, 11597; KEGG R00965; MetaNetX MNXR188594.
- H+_p+1 + NADPH + TRX1-disulphide => NADP(+)_C21H28N7O17P3 + TRX1 in the cytoplasm. thioredoxin reductase (NADPH) (EC 1.8.1.9), encoded by COBRAProtein640 and YALI1_F02309g. MetaNetX MNXR146526.
- CTP + TRX1 => H2O + dCTP + TRX1-disulphide in the cytoplasm. ribonucleoside-triphosphate reductase (CTP) (EC 1.17.4.2), encoded by YALI1_F02309g.
- H2O + dCTP => ammonium + dUTP in the cytoplasm. dCTP deaminase (EC 3.5.4.12), encoded by YALI1_C32031g. Rhea 22680, 22681; KEGG R02325; MetaNetX MNXR155694.
- cytidine + dUTP <=> CMP + dUDP in the cytoplasm. dUTP:cytidine 5'-phosphotransferase (EC 2.7.1.48), encoded by YALI1_E36477g. MetaNetX MNXR190952.
- ATP + dUMP <=> ADP + dUDP in the cytoplasm. uridylate kinase (dUMP) (EC 2.7.4.9, 2.7.4.13, 2.7.4.14, 2.7.4.4), encoded by YALI1_F12969g. Rhea 30655, 30656; KEGG R02098; MetaNetX MNXR105160.
- ATP + dCDP <=> ADP + dCTP in the cytoplasm. nucleoside diphosphate kinase (EC 2.7.4.6), encoded by YALI1_F12874g. Rhea 27678, 27679; KEGG R02326; MetaNetX MNXR101939.
- cytidine + dCTP <=> CMP + dCDP in the cytoplasm. dCTP:cytidine 5'-phosphotransferase (EC 2.7.1.48), encoded by YALI1_E36477g. MetaNetX MNXR190894.
- ATP + dCMP <=> ADP + dCDP in the cytoplasm. cytidylate kinase (dCMP) (EC 2.7.4.14, 2.7.4.13, 2.7.4.25), encoded by YALI1_F12969g. Rhea 25094, 25095; KEGG R01665; MetaNetX MNXR97053.
- UTP + TRX1 => H2O + dUTP + TRX1-disulphide in the cytoplasm. ribonucleoside-triphosphate reductase (UTP) (EC 1.17.4.2), encoded by YALI1_F02309g. MetaNetX MNXR104080.
- CDP + TRX1 => H2O + TRX1-disulphide + dCDP in the cytoplasm. ribonucleotide reductase (EC 1.17.4.1), encoded by YALI1_D04261g or YALI1_F39330g or YALI1_B05072g. MetaNetX MNXR173948.
- UDP + TRX1 => H2O + TRX1-disulphide + dUDP in the cytoplasm. ribonucleotide reductase (EC 1.17.4.1), encoded by YALI1_F39330g or (YALI1_B05072g and YALI1_F02309g). MetaNetX MNXR173948.
- PRPP + uracil + 5 H+_p+1 => UMP + diphosphate in the cytoplasm. uracil phosphoribosyltransferase (EC 2.4.2.9), encoded by YALI1_F38986g. Rhea 13017, 13018; KEGG R00966; MetaNetX MNXR198519.
- PRPP + uracil + 5 H+_p+1 => UMP + diphosphate in the cytoplasm. UMP:diphosphate phospho-alpha-D-ribosyltransferase (EC 2.4.2.9), encoded by YALI1_E24479g or YALI1_F38986g. Rhea 13017, 13018; KEGG R00966; MetaNetX MNXR198519.
- ATP + dTMP <=> ADP + dTDP in the cytoplasm. dTMP kinase (EC 2.7.4.9), encoded by YALI1_C18590g. Rhea 13517, 13518; KEGG R02094; MetaNetX MNXR97804.
- ATP + dTDP <=> ADP + dTTP in the cytoplasm. nucleoside diphosphate kinase (EC 2.7.4.6), encoded by YALI1_F12874g. Rhea 27682, 27683; KEGG R02093; MetaNetX MNXR101937.
- cytidine + dTTP <=> CMP + dTDP in the cytoplasm. dTTP:cytidine 5'-phosphotransferase (EC 2.7.1.48), encoded by YALI1_E36477g. MetaNetX MNXR190948.
- H2O + dTDP => phosphate + dTMP in the cytoplasm. dTDP phosphohydrolase (EC 3.6.1.5, 3.6.1.55, 3.6.1.6, 3.6.1.-), encoded by YALI1_C27061g or YALI1_A01198g. Rhea 64960, 64961; KEGG R02092; MetaNetX MNXR97807.
- H2O + dTMP => phosphate + thymidine in the cytoplasm. 5'-nucleotidase (dTMP) (EC 3.1.3.5, 3.1.3.-, 3.1.3.31, 3.1.3.89, 3.1.3.35), encoded by YALI1_F34187g. Rhea 11080, 11081; KEGG R01569; MetaNetX MNXR102035.
- phosphate + thymidine <=> 2-deoxy-D-ribofuranose 1-phosphate + thymine in the cytoplasm. thymidine phosphorylase (EC 2.4.2.4, 2.4.2.1), encoded by YALI1_F37714g. Rhea 16037, 16038; KEGG R01570; MetaNetX MNXR197782.
- phosphate + 2'-deoxyuridine <=> uracil + 2-deoxy-D-ribofuranose 1-phosphate in the cytoplasm. deoxyuridine phosphorylase (EC 2.4.2.1), encoded by YALI1_F37714g. Rhea 22824, 22825; KEGG R02484; MetaNetX MNXR198302.
- H2O + dTTP => phosphate + dTDP in the cytoplasm. dTTP nucleotidohydrolase (EC 3.6.1.5, 3.6.1.15, 3.6.1.39), encoded by YALI1_C27061g or YALI1_A01198g. Rhea 19013, 19014; KEGG R02095; MetaNetX MNXR102048.
- cytidine + dGTP <=> CMP + dGDP in the cytoplasm. dGTP:cytidine 5'-phosphotransferase (EC 2.7.1.48), encoded by YALI1_E36477g. MetaNetX MNXR190904.
- cytidine + dATP <=> CMP + dADP in the cytoplasm. dATP:cytidine 5'-phosphotransferase (EC 2.7.1.48), encoded by YALI1_E36477g. MetaNetX MNXR190882.
- cytidine + ITP <=> CMP + IDP in the cytoplasm. ITP:cytidine 5'-phosphotransferase (EC 2.7.1.48), encoded by YALI1_E36477g. MetaNetX MNXR189682.
- cytidine + GTP => CMP + GDP in the cytoplasm. cytidine kinase (GTP) (EC 2.7.1.48), encoded by YALI1_E36477g. Rhea 28162, 28163; KEGG R00517; MetaNetX MNXR190862.
- ATP + cytidine <=> CMP + ADP in the cytoplasm. ATP:cytidine 5'-phosphotransferase (EC 2.7.1.48), encoded by YALI1_E36477g. Rhea 24674, 24675; KEGG R00513; MetaNetX MNXR190860.
- cytidine + UTP <=> UDP + CMP in the cytoplasm. UTP:cytidine 5'-phosphotransferase (EC 2.7.1.48), encoded by YALI1_E36477g. MetaNetX MNXR189000.
- L-aspartate + carbamoyl phosphate => phosphate + N-carbamoyl-L-aspartate in the cytoplasm. pyrimidine-specific carbamoyl-phosphate synthase/aspartate carbamoyltransferase (channelled) (EC 2.1.3.2, 3.5.1.2, 6.3.4.16, 6.3.5.5), encoded by YALI1_C33005g or COBRAProtein182 or COBRAProtein183. MetaNetX MNXR154789.
- H2O + (S)-dihydroorotate <=> N-carbamoyl-L-aspartate in the cytoplasm. dihydroorotase (EC 3.5.2.3), encoded by YALI1_F29987g. Rhea 24296, 24297; KEGG R01993; MetaNetX MNXR97428.
- H2O + cytosine => ammonium + uracil in the cytoplasm. cytosine deaminase (EC 3.5.4.1), encoded by YALI1_F29751g. Rhea 20605, 20606; KEGG R00974; MetaNetX MNXR198310.
- fumarate + (S)-dihydroorotate => orotate + succinate in the cytoplasm. dihydoorotic acid dehydrogenase (EC 1.3.98.1, 1.3.5.2), encoded by YALI1_D23995g. Rhea 30059, 30060; KEGG R01867; MetaNetX MNXR97425.
- UDP + H2O => phosphate + UMP in the cytoplasm. nucleoside diphosphatase (EC 3.6.1.5), encoded by YALI1_C27061g.
- UDP + ATP <=> ADP + UTP in the cytoplasm. nucleoside-diphosphate kinase (ATP:UDP) (EC 2.7.4.6), encoded by YALI1_F12874g. Rhea 25098, 25099; KEGG R00156; MetaNetX MNXR188501.
- H2O + L-glutamine + ATP + UTP => phosphate + L-glutamate + ADP + CTP in the cytoplasm. CTP synthase (glutamine) (EC 6.3.4.2), encoded by YALI1_B07366g. Rhea 26426, 26427; KEGG R00573; MetaNetX MNXR190850.
- ATP + CDP <=> ADP + CTP in the cytoplasm. nucleoside diphosphate kinase (EC 2.7.4.6), encoded by YALI1_F12874g. Rhea 25237, 25238; KEGG R00570; MetaNetX MNXR188503.
- H2O + CTP => phosphate + CDP in the cytoplasm. nucleoside triphosphatase (EC 3.6.1.5), encoded by YALI1_C27061g. MetaNetX MNXR137380.
- H2O + CDP => phosphate + CMP in the cytoplasm. nucleoside diphosphatase (EC 3.6.1.5), encoded by YALI1_C27061g.
- CMP + ATP <=> ADP + CDP in the cytoplasm. cytidylate kinase (CMP) (EC 2.7.4.14, 2.7.4.25), encoded by YALI1_F12969g. Rhea 11600, 11601; KEGG R00512; MetaNetX MNXR190870.
- ammonium + ATP + UTP => phosphate + ADP + CTP in the cytoplasm. CTP synthase (NH3) (EC 6.3.4.2), encoded by YALI1_B07366g. Rhea 16597, 16598; KEGG R00571; MetaNetX MNXR190281.
- H2O + UTP => UDP + phosphate in the cytoplasm. nucleoside triphosphatase (EC 3.6.1.5), encoded by YALI1_C27061g. MetaNetX MNXR137380.
- H2O + UTP => UMP + diphosphate in the cytoplasm. Uridine triphosphate pyrophosphohydrolase (EC 3.6.1.19, 3.6.1.66), encoded by COBRAProtein966. Rhea 29395, 29396; KEGG R00662; MetaNetX MNXR188547.
- H+_p+1 + NADPH + TRX1-disulphide => NADP(+)_C21H28N7O17P3 + TRX1 in the mitochondria. thioredoxin reductase (NADPH) (EC 1.8.1.9, 1.8.1.7), encoded by (YALI1_E27791g and COBRAProtein640) or (COBRAProtein374 and YALI1_F02309g). MetaNetX MNXR146526.
- H2O + dCMP => phosphate + deoxycytidine in the cytoplasm. 5'-nucleotidase (dCMP) (EC 3.1.3.5, 3.1.3.-, 3.1.3.2, 3.1.3.89), encoded by YALI1_F34187g. Rhea 29363, 29364; KEGG R01664; MetaNetX MNXR102033.
- H2O + deoxycytidine => ammonium + 2'-deoxyuridine in the cytoplasm. deoxycytidine deaminase (EC 3.5.4.5), encoded by YALI1_D21023g. Rhea 13433, 13434; KEGG R02485; MetaNetX MNXR97207.
- TRX1 [nucleus] + UDP [nucleus] => H2O [cytoplasm] + TRX1-disulphide [nucleus] + dUDP [nucleus]. ribonucleotide reductase (EC 1.17.4.1), encoded by YALI1_F39330g or (YALI1_B05072g and YALI1_F02309g). MetaNetX MNXR173948.

Genes: YALI1_F34187g, YALI1_C33005g, COBRAProtein182, COBRAProtein183, YALI1_B07366g, YALI1_D21023g, YALI1_E36477g, YALI1_F29751g, YALI1_C32031g, YALI1_F37714g, YALI1_F29987g, YALI1_C18590g, COBRAProtein295, YALI1_D23995g, YALI1_C27061g, YALI1_F12874g, COBRAProtein546, YALI1_F02309g, YALI1_D04261g, YALI1_F39330g, YALI1_B05072g, COBRAProtein640, YALI1_E27791g, COBRAProtein374, YALI1_C15297g, YALI1_F12969g, YALI1_F38986g, COBRAProtein966, YALI1_A01198g, YALI1_E24479g

Subsystem: Pyrimidine metabolism